Organism: Rattus norvegicus
Category: Metabolic

## Summary
A triglyceride (TG, triacylglycerol, TAG, or triacylglyceride) is an ester derived from glycerol and three fatty acids. Triglycerides are the main constituents of body fat in humans and other animals, as well as vegetable fat. They are also present in the blood to enable the bidirectional transference of adipose fat and blood glucose from the liver, and are a major component of human skin oils (Wikipedia). De novo biosynthesis of triglycerides is also known as the phosphatidic acid pathway, and it is mainly associated with the liver and adipose tissue. All membrane-localized enzymes are coloured dark green in the image. First, dihydroxyacetone phosphate (or glycerone phosphate) from glycolysis is used by the cytosolic enzyme glycerol-3-phosphate dehydrogenase [NAD(+)] to synthesize sn-glycerol 3-phosphate. Second, the mitochondrial outer membrane enzyme glycerol-3-phosphate acyltransferase esterifies an acyl-group to the sn-1 position of sn-glycerol 3-phosphate to form 1-acyl-sn-glycerol 3-phosphate (lysophosphatidic acid or LPA). The next three steps are localized to the endoplasmic reticulum membrane. The enzyme 1-acyl-sn-glycerol-3-phosphate acyltransferase converts LPA into phosphatidic acid (1,2-diacyl-sn-glycerol 3-phosphate) by esterifying an acyl-group to the sn-2 position of the glycerol backbone. Next, magnesium-dependent phosphatidate phosphatase catalyzes the conversion of phosphatidic acid into diacylglycerol. Last, the enzyme diacylglycerol O-acyltransferase synthesizes triacylglycerol from diacylglycerol and a fatty acyl-CoA.

## Proteins
Glycerol-3-phosphate dehydrogenase [NAD(+)] (Gpd1l, D3ZAP9); Glycerol-3-phosphate acyltransferase 2, mitochondrial (Gpat2, D3ZI76); 1-acylglycerol-3-phosphate O-acyltransferase 1; Lipin 2; Diacylglycerol O-acyltransferase 1 (Dgat1, Q9ERM3)

## Metabolites
Coenzyme A; DG(18:3(9Z,12Z,15Z)/18:4(6Z,9Z,12Z,15Z)/0:0); Dihydroxyacetone phosphate; Eicosadienoyl-CoA; Glycerol 3-phosphate; Hydrogen Ion; LPA(18:3(9Z,12Z,15Z)/0:0); NAD; NADH; PA(18:3(9Z,12Z,15Z)/18:4(6Z,9Z,12Z,15Z)); Phosphate; Stearidonoyl-CoA; TG(18:3(9Z,12Z,15Z)/18:4(6Z,9Z,12Z,15Z)/20:2(11Z,14Z)); Water; alpha-Linolenoyl-CoA

## Reactions and transport
1. NADH + Dihydroxyacetone phosphate + Hydrogen Ion => NAD + Glycerol 3-phosphate; catalysed by Glycerol-3-phosphate dehydrogenase [NAD(+)], cytoplasmic (Gpd1l)
2. alpha-Linolenoyl-CoA + Glycerol 3-phosphate => Coenzyme A + LPA(18:3(9Z,12Z,15Z)/0:0); catalysed by Glycerol-3-phosphate acyltransferase 2, mitochondrial (Gpat2)
3. Transport: LPA(18:3(9Z,12Z,15Z)/0:0) [Mitochondrial Outer Membrane] => LPA(18:3(9Z,12Z,15Z)/0:0) [Endoplasmic Reticulum Membrane]
4. LPA(18:3(9Z,12Z,15Z)/0:0) + Stearidonoyl-CoA => Coenzyme A + PA(18:3(9Z,12Z,15Z)/18:4(6Z,9Z,12Z,15Z)); catalysed by 1-acylglycerol-3-phosphate O-acyltransferase 1
5. Water + PA(18:3(9Z,12Z,15Z)/18:4(6Z,9Z,12Z,15Z)) => DG(18:3(9Z,12Z,15Z)/18:4(6Z,9Z,12Z,15Z)/0:0) + Phosphate; catalysed by Lipin 2
6. DG(18:3(9Z,12Z,15Z)/18:4(6Z,9Z,12Z,15Z)/0:0) + Eicosadienoyl-CoA => Coenzyme A + TG(18:3(9Z,12Z,15Z)/18:4(6Z,9Z,12Z,15Z)/20:2(11Z,14Z)); catalysed by Diacylglycerol O-acyltransferase (Dgat1)

## Linked pathways
Glycolysis via Dihydroxyacetone phosphate

Pathway: De Novo Triacylglycerol Biosynthesis TG(18:3(9Z,12Z,15Z)/18:4(6Z,9Z,12Z,15Z)/20:2(11Z,14Z)) (SMP0091117, PW092137)